One subsystem of model_r1 (LabFisUFV/lista-GEM), a genome-scale metabolic model of an organism or community that the file does not name: 19 reactions and 5 genes.

1. 4PP-IP5 pyrophosphorylation to 4,5-PP2-IP4, EC 2.7.4.21
   4-diphospho-1D-myo-inositol pentakisphosphate + ATP + 2 H+ -> 4,5-bis(diphospho)-1D-myo-inositol tetrakisphosphate + ADP + H2O  (cytoplasm)
   Genes: ODQ76636.1
   Note: Included by getModelFromHomology

2. 5-diphosphoinositol-1,2,3,4,6-pentakisphosphate synthase, EC 2.7.4.21
   ATP + H+ + myo-inositol hexakisphosphate -> 5-diphospho-1D-myo-inositol pentakisphosphate + ADP  (cytoplasm)
   Genes: ODQ76636.1
   Note: Included by getModelFromHomology

3. 6PP-IP5 pyrophosphorylation to 5,6-PP2-IP4, EC 2.7.4.21
   6-diphospho-1D-myo-inositol pentakisphosphate + ATP + 2 H+ -> 5,6-bis(diphospho)-1D-myo-inositol tetrakisphosphate + ADP + H2O  (cytoplasm)
   Genes: ODQ76636.1
   Note: Included by getModelFromHomology

4. diphosphoinositol-1,3,4,6-tetrakisphosphate synthase, EC 2.7.4.21
   ATP + 5 H+ + myo-inositol 1,3,4,5,6-pentakisphosphate + 2 phosphate -> 5,6-bis(diphospho)-1D-myo-inositol tetrakisphosphate + ADP + 2 H2O  (cytoplasm)
   Genes: ODQ76636.1
   Note: Included by getModelFromHomology

5. myo-inositol 1-phosphatase, EC 3.1.3.25
   1D-myo-inositol 1-phosphate + H2O -> myo-inositol + phosphate  (cytoplasm)
   Genes: ODQ72932.1
   Note: Included by getModelFromHomology

6. PI 4,5-P2 phospholipase C, EC 3.1.4.11
   H2O + 1-phosphatidyl-1D-myo-inositol 4,5-bisphosphate -> H+ + 1D-myo-inositol 1,4,5-trisphosphate + diglyceride  (cytoplasm)
   Genes: ODQ70348.1
   Note: Included by getModelFromHomology

7. PI 4,5-P2 phospholipase C, EC 3.1.4.11
   H2O + 1-phosphatidyl-1D-myo-inositol 4,5-bisphosphate -> 1D-myo-inositol 1,4,5-trisphosphate + H+ + diglyceride  (nucleus)
   Genes: ODQ70348.1
   Note: Included by getModelFromHomology

8. PI 3-P phosphatase, EC 3.1.3.-
   H2O + 1-phosphatidyl-1D-myo-inositol 3-phosphate -> phosphate + 1-phosphatidyl-1D-myo-inositol  (endoplasmic reticulum membrane)
   Genes: ODQ70104.1 or ODQ76137.1
   Note: Included by getModelFromHomology

9. PI 3-P phosphatase, EC 3.1.3.-
   H2O + 1-phosphatidyl-1D-myo-inositol 3-phosphate -> phosphate + 1-phosphatidyl-1D-myo-inositol  (Golgi membrane)
   Genes: ODQ70104.1 or ODQ76137.1
   Note: Included by getModelFromHomology

10. PI 4-P phosphatase, EC 3.1.3.-
   H2O + 1-phosphatidyl-1D-myo-inositol 4-phosphate -> phosphate + 1-phosphatidyl-1D-myo-inositol  (endoplasmic reticulum membrane)
   Genes: ODQ70104.1 or ODQ76137.1
   Note: Included by getModelFromHomology

11. PI 4-P phosphatase, EC 3.1.3.-
   H2O + 1-phosphatidyl-1D-myo-inositol 4-phosphate -> phosphate + 1-phosphatidyl-1D-myo-inositol  (Golgi membrane)
   Genes: ODQ70104.1 or ODQ76137.1
   Note: Included by getModelFromHomology

12. PI 3,5-P2 phosphatase, EC 3.1.3.-, 3.1.3.36
   H2O + 1-phosphatidyl-1D-myo-inositol 3,5-bisphosphate -> phosphate + 1-phosphatidyl-1D-myo-inositol 3-phosphate  (cell envelope)
   Genes: ODQ70104.1
   Note: Included by getModelFromHomology

13. PI 3-P phosphatase, EC 3.1.3.-, 3.1.3.36
   H2O + 1-phosphatidyl-1D-myo-inositol 3-phosphate -> phosphate + 1-phosphatidyl-1D-myo-inositol  (cell envelope)
   Genes: ODQ70104.1
   Note: Included by getModelFromHomology

14. PI 3,5-P2 phosphatase, EC 3.1.3.-, 3.1.3.36
   H2O + 1-phosphatidyl-1D-myo-inositol 3,5-bisphosphate -> phosphate + 1-phosphatidyl-1D-myo-inositol 3-phosphate  (cytoplasm)
   Genes: ODQ70104.1
   Note: Included by getModelFromHomology

15. PI 3-P phosphatase, EC 3.1.3.-, 3.1.3.36, 3.1.3.64
   H2O + 1-phosphatidyl-1D-myo-inositol 3-phosphate -> phosphate + 1-phosphatidyl-1D-myo-inositol  (cytoplasm)
   Genes: ODQ70104.1
   Note: Included by getModelFromHomology

16. PI 4,5-P2 phosphatase, EC 3.1.3.-, 3.1.3.36
   H2O + 1-phosphatidyl-1D-myo-inositol 4,5-bisphosphate -> phosphate + 1-phosphatidyl-1D-myo-inositol 4-phosphate  (cell envelope)
   Genes: ODQ70104.1
   Note: Included by getModelFromHomology

17. PI 4-P phosphatase, EC 3.1.3.-, 3.1.3.36
   H2O + 1-phosphatidyl-1D-myo-inositol 4-phosphate -> phosphate + 1-phosphatidyl-1D-myo-inositol  (cell envelope)
   Genes: ODQ70104.1
   Note: Included by getModelFromHomology

18. PI 4,5-P2 phosphatase, EC 3.1.3.-, 3.1.3.36
   H2O + 1-phosphatidyl-1D-myo-inositol 4,5-bisphosphate -> phosphate + 1-phosphatidyl-1D-myo-inositol 4-phosphate  (cytoplasm)
   Genes: ODQ70104.1
   Note: Included by getModelFromHomology

19. PI 4-P phosphatase, EC 3.1.3.-, 3.1.3.36
   H2O + 1-phosphatidyl-1D-myo-inositol 4-phosphate -> phosphate + 1-phosphatidyl-1D-myo-inositol  (cytoplasm)
   Genes: ODQ70104.1
   Note: Included by getModelFromHomology

Subsystem: Phosphatidylinositol signaling system